One subsystem of Lreu_ra_me (Lactobacillus_reuteri_MM41A_GEM), a genome-scale metabolic model of Limosilactobacillus reuteri: 9 reactions and 10 genes.

reaction | equation | compartment | EC | gene rule | PMID
UTP-glucose-1-phosphate uridylyltransferase;UTP--glucose-1-phosphate uridylyltransferase;UDP-glucose pyrophosphorylase;UTPmdashglucose-1-phosphate uridylyltransferase;UTP:glucose-1-phosphate uridylyltransferase;UDP-galactose/glucose pyrophosphorylase;UDP-D-glucose pyrophosphorylase | alpha-D-glucopyranose 1-phosphate + H+ + UTP ⇌ UDP-alpha-D-glucose + diphosphate | unknownCompartment1 | - | MBLCLPDI_00403 | 16829585
monoglucosyldiacylglycerol synthase;diacylglycerol beta-glucosyltransferase | UDP-alpha-D-glucose + 1,2-Diacyl-sn-glycerol → Glcbeta1->3acyl2Gro + H+ + UDP | unknownCompartment1 | - | MBLCLPDI_01720 | -
undecaprenyl phosphate-N-acetyl-alpha-D-glucosamine transferase | di-trans,octa-cis-undecaprenyl phosphate + UDP-N-acetyl-alpha-D-glucosamine → N-acetyl-alpha-D-glucosaminyl-phospho-ditrans,octacis-undecaprenol + UDP | unknownCompartment1 | - | MBLCLPDI_01526 | -
lipoteichoic acid glycerol phosphate primase | L-1-PHOSPHATIDYL-GLYCEROL + Diglucosyl-diacylglycerol → 1,2-Diacyl-sn-glycerol + 1,2-diacyl-3-O-[6-O-(sn-glycerol phospho)-(beta-D-glucopyranosyl-(1->6)-O-beta-D-glucopyranosyl)]-sn-glycerol | unknownCompartment1 | - | MBLCLPDI_01776 or MBLCLPDI_01999 | -
diacylglycerol kinase | ATP + 1,2-Diacyl-sn-glycerol → ADP + 1-acyl-2-hexadecenoyl-sn-glycero-3-phosphate + H+ | unknownCompartment1 | - | MBLCLPDI_01591 | -
phosphatidate cytidylyltransferase;CTP:phosphatidate cytidyltransferase;CDP-diacylglycerol synthase | CTP + 1-acyl-2-hexadecenoyl-sn-glycero-3-phosphate + H+ → CDP-DAG + diphosphate | unknownCompartment1 | - | MBLCLPDI_00776 | -
CDP-diacylglycerol glycerol-3-phosphate 3-phosphatidyltransferase;phosphatidylglycerophosphate synthase;CDP-diacylglycerol--glycerol-3-phosphate 3-phosphatidyltransferase;phosphatidylglycerolphosphate synthase | CDP-DAG + sn-glycerol 3-phosphate → CMP + 1-(3-sn-phosphatidyl)-sn-glycerol 3-phosphate + H+ | unknownCompartment1 | - | MBLCLPDI_00571 | -
D-alanine carrier protein:PG D-alanyltransferase | D-Ala-DltC + L-1-PHOSPHATIDYL-GLYCEROL → 1-Phosphatidyl-2-O-D-Ala-Glycerol + ACP | unknownCompartment1 | - | MBLCLPDI_00267 | -
D-alanine--[D-alanyl carrier protein] ligase;D-alanine--[D-alanine carrier protein] ligase | ATP + D-alanine + ACP → AMP + D-Ala-DltC + diphosphate | unknownCompartment1 | - | MBLCLPDI_00270 | -

Genes: MBLCLPDI_00403, MBLCLPDI_01591, MBLCLPDI_00776, MBLCLPDI_00267, MBLCLPDI_00270, MBLCLPDI_01526, MBLCLPDI_01776, MBLCLPDI_01999, MBLCLPDI_00571, MBLCLPDI_01720

Subsystem: type I lipoteichoic acid biosynthesis (S. aureus)